ethanol degradation IV in an organism or community that the file does not name
Subsystem of Leptolyngbya_sp.O-77 (paromita98/RECONSTRUCTION-OF-GENOME-SCALE-METABOLIC-MODEL), a genome-scale metabolic model of an organism or community that the file does not name. It holds 26 reactions and 11 genes.

reaction | equation | compartment | EC | gene rule | PMID
2,5-dioxopentanoate:NADP+ 5-oxidoreductase | H2O + NADP + 2,5-Dioxopentanoate <=> 2 H+ + 2-Oxoglutarate + NADPH | cytosol | 1.2.1.26 | NZ_AP017367_1_1610147_1608759 or NZ_AP017367_1_2937659_2939098 or NZ_AP017367_1_3377048_3378463 or NZ_AP017367_1_3406301_3404772 or NZ_AP017367_1_834829_833447 | -
Acetaldehyde:NAD+ oxidoreductase | H2O + NAD + Acetaldehyde => 2 H+ + NADH + Acetate | cytosol | 1.2.1.5 | NZ_AP017367_1_1610147_1608759 or NZ_AP017367_1_2937653_2939086 or NZ_AP017367_1_3377051_3378466 or NZ_AP017367_1_3406301_3404772 or NZ_AP017367_1_834829_833447 | -
Acetate:CoA ligase (AMP-forming) | ATP + CoA + Acetate => PPi + H+ + AMP + Acetyl-CoA | cytosol | 6.2.1.1 | NZ_AP017367_1_2776776_2778719 | -
ATP:acetate adenylyltransferase | ATP + Acetate => PPi + Acetyl adenylate | cytosol | 6.2.1.1 | NZ_AP017367_1_2776776_2778719 | -
acetyl adenylate:CoA acetyltransferase | CoA + Acetyl adenylate => H+ + AMP + Acetyl-CoA | cytosol | 6.2.1.1 | NZ_AP017367_1_2776776_2778719 | -
3-aminopropanal:NAD+ oxidoreductase | 2 H+ + NADH + beta-Alanine <=> H2O + NAD + 3-Aminopropanal | cytosol | 1.2.1.5 | NZ_AP017367_1_1610147_1608759 or NZ_AP017367_1_2937653_2939086 or NZ_AP017367_1_3377051_3378466 or NZ_AP017367_1_3406301_3404772 or NZ_AP017367_1_834844_833453 | -
D-Glyceraldehyde:NAD+ oxidoreductase | H2O + NAD + D-Glyceraldehyde => 2 H+ + NADH + Glycerate | cytosol | 1.2.1.3, 1.1.1.70 | NZ_AP017367_1_1610147_1608759 or NZ_AP017367_1_2937653_2939086 or NZ_AP017367_1_3377048_3378463 or NZ_AP017367_1_3406301_3404772 or NZ_AP017367_1_834829_833447 | -
4-Aminobutyraldehyde:NAD+ oxidoreductase | H2O + NADP + 4-Aminobutanal => 2 H+ + NADPH + GABA | cytosol | 1.2.1.3, 1.1.1.70 | NZ_AP017367_1_1610147_1608759 or NZ_AP017367_1_2937653_2939086 or NZ_AP017367_1_3377048_3378463 or NZ_AP017367_1_3406301_3404772 or NZ_AP017367_1_834829_833447 | -
4-aminobutanal:NAD+ 1-oxidoreductase | H2O + NAD + 4-Aminobutanal => 2 H+ + NADH + GABA | cytosol | 1.2.1.19, 1.5.1.35 | NZ_AP017367_1_1610147_1608759 or NZ_AP017367_1_2937653_2939086 or NZ_AP017367_1_3377048_3378463 or NZ_AP017367_1_3406301_3404772 or NZ_AP017367_1_834844_833453 | -
Indole-3-acetaldehyde:NAD+ oxidoreductase | H2O + NAD + Indoleacetaldehyde <=> 2 H+ + NADH + Indoleacetate | cytosol | 1.2.1.3, 1.1.1.70 | NZ_AP017367_1_1610147_1608759 or NZ_AP017367_1_2937653_2939086 or NZ_AP017367_1_3377048_3378463 or NZ_AP017367_1_3406301_3404772 or NZ_AP017367_1_834829_833447 | -
2-Propyn-1-al:NAD+ oxidoreductase | H2O + NAD + 2-Propyn-1-al <=> 2 H+ + NADH + Propynoate | cytosol | 1.2.1.3, 1.1.1.70 | NZ_AP017367_1_1610147_1608759 or NZ_AP017367_1_2937653_2939086 or NZ_AP017367_1_3377048_3378463 or NZ_AP017367_1_3406301_3404772 or NZ_AP017367_1_834829_833447 | -
D-Glucuronolactone:NAD+ oxidoreductase | 2 H2O + NAD + Glucurone => 3 H+ + NADH + D-Glucarate | cytosol | 1.2.1.3, 1.1.1.70 | NZ_AP017367_1_1610147_1608759 or NZ_AP017367_1_2937653_2939086 or NZ_AP017367_1_3377048_3378463 or NZ_AP017367_1_3406301_3404772 or NZ_AP017367_1_834829_833447 | -
4-Trimethylammoniobutanal:NAD+ 1-oxidoreductase | H2O + NAD + 4-Trimethylammoniobutanal <=> 2 H+ + NADH + gamma-butyrobetaine | cytosol | 1.2.1.47 | NZ_AP017367_1_1610186_1608744 or NZ_AP017367_1_2937653_2939086 or NZ_AP017367_1_3377036_3378457 or NZ_AP017367_1_3406301_3404772 or NZ_AP017367_1_834829_833447 | -
3,4-Dihydroxyphenylacetaldehyde:NAD+ oxidoreductase | H2O + NAD + Protocatechuatealdehyde <=> 2 H+ + NADH + Homoprotocatechuate | cytosol | 1.2.1.5 | NZ_AP017367_1_1610147_1608759 or NZ_AP017367_1_2937653_2939086 or NZ_AP017367_1_3377051_3378466 or NZ_AP017367_1_3406301_3404772 or NZ_AP017367_1_834844_833453 | -
(S)-Methylmalonate semialdehyde:NAD+ oxidoreductase | H2O + NAD + 3-Oxo-2-methylpropanoate <=> 2 H+ + NADH + Methylmalonate | cytosol | 1.2.1.3, 1.1.1.70 | NZ_AP017367_1_1610147_1608759 or NZ_AP017367_1_2937653_2939086 or NZ_AP017367_1_3377048_3378463 or NZ_AP017367_1_3406301_3404772 or NZ_AP017367_1_834829_833447 | -
Imidazole acetaldehyde:NAD+ oxidoreductase | H2O + NAD + Imidazole acetaldehyde <=> 2 H+ + NADH + 4-Imidazoleacetate | cytosol | 1.2.1.3, 1.1.1.70 | NZ_AP017367_1_1610147_1608759 or NZ_AP017367_1_2937653_2939086 or NZ_AP017367_1_3377048_3378463 or NZ_AP017367_1_3406301_3404772 or NZ_AP017367_1_834829_833447 | -
3alpha,7alpha-Dihydroxy-5beta-cholestan-26-al:NAD+ oxidoreductase | H2O + NAD + 3alpha,7alpha-Dihydroxy-5beta-cholestan-26-al <=> 2 H+ + NADH + 3alpha,7alpha-Dihydroxy-5beta-cholestanate | cytosol | 1.2.1.3, 1.1.1.70 | NZ_AP017367_1_1610147_1608759 or NZ_AP017367_1_2937653_2939086 or NZ_AP017367_1_3377048_3378463 or NZ_AP017367_1_3406301_3404772 or NZ_AP017367_1_834829_833447 | -
3,4-Dihydroxymandelaldehyde:NAD+ oxidoreductase | H2O + NAD + 3,4-Dihydroxymandelaldehyde <=> 2 H+ + NADH + Dihydroxymandelic acid | cytosol | 1.2.1.5 | NZ_AP017367_1_1610147_1608759 or NZ_AP017367_1_2937653_2939086 or NZ_AP017367_1_3377051_3378466 or NZ_AP017367_1_3406301_3404772 or NZ_AP017367_1_834829_833447 | -
3-Methoxy-4-hydroxyphenylglycolaldehyde:NAD+ oxidoreductase | H2O + NAD + 3-Methoxy-4-hydroxyphenylglycolaldehyde <=> 2 H+ + NADH + Vanillylmandelic acid | cytosol | 1.2.1.5 | NZ_AP017367_1_1610147_1608759 or NZ_AP017367_1_2937653_2939086 or NZ_AP017367_1_3377051_3378466 or NZ_AP017367_1_3406301_3404772 or NZ_AP017367_1_834829_833447 | -
5-Hydroxyindoleacetaldehyde:NAD+ oxidoreductase | H2O + NAD + 5-Hydroxyindoleacetaldehyde <=> 2 H+ + NADH + 5-Hydroxyindoleacetate | cytosol | 1.2.1.3, 1.1.1.70 | NZ_AP017367_1_1610147_1608759 or NZ_AP017367_1_2937653_2939086 or NZ_AP017367_1_3377048_3378463 or NZ_AP017367_1_3406301_3404772 or NZ_AP017367_1_834829_833447 | -
N4-Acetylaminobutanal:NAD+ oxidoreductase | H2O + NAD + N4-Acetylaminobutanal <=> 2 H+ + NADH + 4-Acetamidobutanoate | cytosol | 1.2.1.3, 1.1.1.70 | NZ_AP017367_1_1610147_1608759 or NZ_AP017367_1_2937653_2939086 or NZ_AP017367_1_3377048_3378463 or NZ_AP017367_1_3406301_3404772 or NZ_AP017367_1_834829_833447 | -
Chloroacetaldehyde:NAD+ oxidoreductase | H2O + NAD + 2-Chloroethanal <=> 2 H+ + NADH + Chloroacetic acid | cytosol | 1.2.1.3, 1.1.1.70 | NZ_AP017367_1_1610147_1608759 or NZ_AP017367_1_2937653_2939086 or NZ_AP017367_1_3377048_3378463 or NZ_AP017367_1_3406301_3404772 or NZ_AP017367_1_834829_833447 | -
Aldehyde:NAD+ oxidoreductase | H2O + NAD + Perillaldehyde <=> 2 H+ + NADH + Perillic acid | cytosol | 1.2.1.3, 1.1.1.70 | NZ_AP017367_1_1610147_1608759 or NZ_AP017367_1_2937653_2939086 or NZ_AP017367_1_3377048_3378463 or NZ_AP017367_1_3406301_3404772 or NZ_AP017367_1_834829_833447 | -
1-octanal dehydrogenase (NAD+) | H2O + NAD + octanal <=> 2 H+ + NADH + octanoate | cytosol | 1.2.1.3, 1.1.1.70 | NZ_AP017367_1_1610147_1608759 or NZ_AP017367_1_2937653_2939086 or NZ_AP017367_1_3377048_3378463 or NZ_AP017367_1_3406301_3404772 or NZ_AP017367_1_834829_833447 | -
fatty aldehyde dehydrogenase | H2O + NAD + 1-Octanal <=> 2 H+ + NADH + octanoate | cytosol | 1.2.1.3, 1.1.1.70 | NZ_AP017367_1_1610147_1608759 or NZ_AP017367_1_2937653_2939086 or NZ_AP017367_1_3377048_3378463 or NZ_AP017367_1_3406301_3404772 or NZ_AP017367_1_834829_833447 | -
3-Butyn-1-al:NAD+ oxidoreductase | H2O + NAD + 3-Butyn-1-al <=> 2 H+ + NADH + 3-Butynoate | cytosol | 1.2.1.3, 1.1.1.70 | NZ_AP017367_1_1610147_1608759 or NZ_AP017367_1_2937653_2939086 or NZ_AP017367_1_3377048_3378463 or NZ_AP017367_1_3406301_3404772 or NZ_AP017367_1_834829_833447 | -